Cardiolipin Biosynthesis CL(i-12:0/a-25:0/i-19:0/a-21:0)[rac] (SMP0427009)

Organism: Mus musculus
Category: Metabolite Pathway / Metabolic

Description:
Cardiolipin (CL) is an important component of the inner mitochondrial membrane where it constitutes about 20% of the total lipid composition. It is essential for the optimal function of numerous enzymes that are involved in mitochondrial energy metabolism (Wikipedia). Cardiolipin biosynthesis occurs mainly in the mitochondria, but there also exists an alternative synthesis route for CDP-diacylglycerol that takes place in the endoplasmic reticulum. This second route may supplement this pathway. All membrane-localized enzymes are coloured dark green in the image. First, dihydroxyacetone phosphate (or glycerone phosphate) from glycolysis is used by the cytosolic enzyme glycerol-3-phosphate dehydrogenase [NAD(+)] to synthesize sn-glycerol 3-phosphate. Second, the mitochondrial outer membrane enzyme glycerol-3-phosphate acyltransferase esterifies an acyl-group to the sn-1 position of sn-glycerol 3-phosphate to form 1-acyl-sn-glycerol 3-phosphate (lysophosphatidic acid or LPA). Third, the enzyme 1-acyl-sn-glycerol-3-phosphate acyltransferase converts LPA into phosphatidic acid (PA or 1,2-diacyl-sn-glycerol 3-phosphate) by esterifying an acyl-group to the sn-2 position of the glycerol backbone. PA is then transferred to the inner mitochondrial membrane to continue cardiolipin synthesis. Fourth, magnesium-dependent phosphatidate cytidylyltransferase catalyzes the conversion of PA into CDP-diacylglycerol. Fifth, CDP-diacylglycerol--glycerol-3-phosphate 3-phosphatidyltransferase synthesizes phosphatidylglycerophosphate (PGP). Sixth, phosphatidylglycerophosphatase and protein-tyrosine phosphatase dephosphorylates PGP to form phosphatidylglycerol (PG). Last, cardiolipin synthase catalyzes the synthesis of cardiolipin by transferring a phosphatidyl group from a second CDP-diacylglycerol to PG. It requires a divalent metal cation cofactor.

Reactions among these elements:
1. Dihydroxyacetone phosphate + NADH => Glycerol 3-phosphate + NAD; catalyst: Glycerol-3-phosphate dehydrogenase [NAD(+)], cytoplasmic (Gpd1)
2. Isododecanoyl-CoA + Glycerol 3-phosphate => Coenzyme A + LysoPA(i-12:0/0:0); catalyst: Glycerol-3-phosphate acyltransferase
3. LysoPA(i-12:0/0:0) + Anteisopentacosanoyl-CoA => PA(i-12:0/a-25:0) + Coenzyme A; catalyst: 1-Acyl-sn-glycerol-3-phosphate acyltransferase epsilon
4. Cytidine triphosphate + PA(i-12:0/a-25:0) => Pyrophosphate + CDP-DG(i-12:0/a-25:0); catalyst: Phosphatidate cytidylyltransferase 2
5. CDP-DG(i-12:0/a-25:0) + Glycerol 3-phosphate => PGP(i-12:0/a-25:0) + Cytidine monophosphate; catalyst: CDP-diacylglycerol--glycerol-3-phosphate 3-phosphatidyltransferase, mitochondrial

Proteins:
Glycerol-3-phosphate dehydrogenase [NAD(+)], cytoplasmic (Gpd1, P13707); Glycerol-3-phosphate dehydrogenase [NAD(+)], cytoplasmic (Gpd1, Q5DTS5); 1-Acyl-sn-glycerol-3-phosphate acyltransferase epsilon (Agpat5, Q9D1E8); 1-acyl-sn-glycerol-3-phosphate acyltransferase epsilon (Agpat5, Q8CGN6); Phosphatidate cytidylyltransferase 2 (Cds2, Q99L43); Phosphatidate cytidylyltransferase 2 (Cds2, Q6NSU1); CDP-diacylglycerol--glycerol-3-phosphate 3-phosphatidyltransferase, mitochondrial (Pgs1, Q8BHF7); CDP-diacylglycerol--glycerol-3-phosphate 3-phosphatidyltransferase, mitochondrial (Pgs1, Q8R4R7); Phosphatidylglycerophosphatase and protein-tyrosine phosphatase 1 (Ptpmt1, Q66GT5); Phosphatidylglycerophosphatase and protein-tyrosine phosphatase 1 (Ptpmt1, Q9D622); Glycerol-3-phosphate acyltransferase; Cardiolipin synthase

Genes in the diagram:
Gpam, Crls1

Metabolites:
Anteisopentacosanoyl-CoA; CDP-DG(i-12:0/a-25:0); CDP-DG(i-19:0/a-21:0); Coenzyme A; Cytidine monophosphate; Cytidine triphosphate; Dihydroxyacetone phosphate; Glycerol 3-phosphate; Hydrogen Ion; Isododecanoyl-CoA; LysoPA(i-12:0/0:0); NAD; NADH; PA(i-12:0/a-25:0); PG(16:0/16:0); PGP(i-12:0/a-25:0); Phosphate; Pyrophosphate; Water

References:
PMID 3027100, PMID 3755721, PMID 3015943, PMID 1721057, PMID 16682971, PMID 16141072